iHsaEC21_clean (MSBIDynamics/HMPV-Host-VBOF): Porphyrin and chlorophyll metabolism
Organism: an organism or community that the file does not name
19 reactions and 31 genes.
The model file names no subsystems; reactions are grouped by the subsystem or pathway that their identifiers have in BiGG, VMH, KEGG or MetaCyc, so a group may be only a fragment of its pathway.

1. PORPHOBILSYNTH-RXN, EC 4.2.1.24
   2 5-aminolevulinate <=> porphobilinogen + 2 H2O + H+  (CCO-CYTOSOL)
   Genes: ALAD [HS07501]

2. OHMETHYLBILANESYN-RXN, EC 2.5.1.61
   4 porphobilinogen + H2O <=> preuroporphyrinogen + 4 Ammonium  (CCO-CYTOSOL)
   Genes: HMBS [HS07607]

3. UROGENIIISYN-RXN, EC 4.2.1.75
   preuroporphyrinogen <=> uroporphyrinogen-III + H2O  (CCO-CYTOSOL)
   Genes: UROS [HS07569]

4. UROGENDECARBOX-RXN, EC 4.1.1.37
   uroporphyrinogen-III + 4 H+ <=> 4 CO2 + coproporphyrinogen III  (CCO-CYTOSOL)
   Genes: UROD [HS04993]

5. RXN0-1461, EC 1.3.3.3
   coproporphyrinogen III + oxygen + 2 H+ <=> 2 CO2 + protoporphyrinogen IX + 2 H2O  (CCO-CYTOSOL)
   Genes: CPOX [HS01369]

6. PROTOPORGENOXI-RXN, EC 1.3.3.4
   3 oxygen + protoporphyrinogen IX <=> 3 hydrogen peroxide + protoporphyrin IX  (CCO-CYTOSOL)
   Genes: PPOX [HS07011]

7. PROTOHEMEFERROCHELAT-RXN, EC 4.99.1.1
   protoheme + 2 H+ <=> protoporphyrin IX + Fe2+  (CCO-CYTOSOL)
   Genes: FECH [HS00891]

8. R344-RXN
   2 cob(I)yrinate a,c-diamide-[corrinoid adenosyltranferase] + 2 ATP <=> 2 adenosyl-cob(III)yrinate a,c-diamide + 2 a + 2 triphosphate  (CCO-CYTOSOL)
   Genes: MMAB [HS13779]

9. BTUR2-RXN, EC 2.5.1.17
   2 cob(II)inamide + a [reduced flavoprotein] + 2 ATP <=> 2 adenosylcobinamide + an [oxidized flavoprotein] + 2 triphosphate + 2 H+  (CCO-CYTOSOL)
   Genes: MMAB [HS13779]

10. COBALADENOSYLTRANS-RXN
   cob(I)alamin-[corrinoid adenosyltranferase] + ATP <=> adenosylcob(III)alamin-[corrinoid adenosyltranferase] + triphosphate  (CCO-CYTOSOL)
   Genes: MMAB [HS13779]

11. 1.6.99.12-RXN, EC 1.16.1.6
   2 cyanocob(III)alamin + 2 a [cyanocobalamin reductase CblC] + NADPH + H+ <=> 2 cob(II)alamin-[cyanocobalamin reductase CblC] + 2 hydrogen cyanide + NADP+  (CCO-CYTOSOL)
   Genes: MMACHC [HS13442]

12. RXN0-1483, EC 1.16.3.1
   4 Fe2+ + 4 H+ + O2 <=> 4 Iron (Fe3+) + 2 H2O  (CCO-EXTRACELLULAR)
   Genes: HEPH [HS01654] or FXN [HS09177] or FTMT [HS11677] or FTH1 [HS09677] or CP [HS00590]

13. HOLOCYTOCHROME-C-SYNTHASE-RXN, EC 4.4.1.17
   protoheme + an apo-[c-type cytochrome] <=> a c-type cytochrome  (CCO-CYTOSOL)
   Genes: HCCS [HS00120]

14. GLURS-RXN, EC 6.1.1.17
   a tRNAglu + glutamate + ATP <=> an L-glutamyl-[tRNAGlu] + Diphosphate + AMP  (CCO-CYTOSOL)
   Genes: (EARS2 [HS02494] and TRQ2 [HS11872]) or (EPRS [HS06187] and TRQ2 [HS11872]) or (EARS2 [HS02494] and MTTE [HS11852]) or (EPRS [HS06187] and MTTE [HS11852]) or (EARS2 [HS02494] and HS11897) or (EPRS [HS06187] and HS11897) or (EARS2 [HS02494] and TRE [HS11858]) or (EPRS [HS06187] and TRE [HS11858]) or (EARS2 [HS02494] and TRQ1 [HS11871]) or (EPRS [HS06187] and TRQ1 [HS11871])

15. COBALAMINSYN-RXN, EC 2.7.8.26
   adenosylcobinamide-GDP + alpha-ribazole <=> adenosylcobalamin + H+ + GMP  (CCO-CYTOSOL)
   Genes: CBWD1 [HS16133] or CBWD2 [HS13633] or CBWD6 [G66_33850] or CBWD5 [G66_33077] or CBWD7 [G66_31102] or CBWD3 [G66_30765]

16. RXN-7679, EC 1.17.7.2
   71-hydroxychlorophyll a + 2 a reduced ferredoxin [iron-sulfur] cluster + 2 H+ <=> chlorophyll a + 2 an oxidized ferredoxin [iron-sulfur] cluster + H2O  (CCO-CYTOSOL)
   Genes: CXADR [HS07993]

17. BILIVERDIN-REDUCTASE-RXN, EC 1.3.1.24
   H+ + NADPH + (Z,Z)-biliverdin-IX alpha <=> Bilirubin cytosol + NADP+  (CCO-CYTOSOL)
   Genes: BLVRA [HS02928]

18. HEMEOSYN-RXN, EC 2.5.1.141
   protoheme + H2O + Farnesyl diphosphate <=> ferroheme o + Diphosphate  (CCO-CYTOSOL)
   Genes: COX10 [HS00191]

19. RXN-10642, EC 4.1.1.37
   uroporphyrinogen-I + 4 H+ <=> 4 CO2 + coproporphyrinogen I  (CCO-CYTOSOL)
   Genes: UROD [HS04993]